A KEGG organism pathway
Organism: Pimephales promelas (fathead minnow) (Eukaryotes > Animals > Fishes > Cypriniformes) (part 11 of 14)
Genes are placed on KEGG's reference pathway by orthology. The organism may not use every step.

Further reactions:
- N-Acylsphingosine <=> Ceramide 1-phosphate. ATP + N-Acylsphingosine <=> ADP + Ceramide 1-phosphate (R01495, EC 2.7.1.138). Catalysed by ceramide kinase: zgc:158263 (120463823), cerk (120477109).
- N-Acylsphingosine <=> Sphingosine. Acyl-CoA + Sphingosine <=> CoA + N-Acylsphingosine (R01496, EC 2.3.1.291, 2.3.1.297, 2.3.1.298, 2.3.1.299). Catalysed by sphingoid base N-stearoyltransferase: cers1; sphingoid base N-palmitoyltransferase: cers5, cers6; very-long-chain ceramide synthase: cers2a, cers2b, cers4a, cers4b; very-long-chain ceramide synthase / ultra-long-chain ceramide synthase: cers3b, cers3a.
- Sphingosine <=> Psychosine. UDP-alpha-D-galactose + Sphingosine <=> UDP + Psychosine (R01928, EC 2.4.1.47). Catalysed by ceramide galactosyltransferase: ugt8.
- Sphingosine <=> Sphingosine 1-phosphate. Sphingosine 1-phosphate + H2O <=> Sphingosine + Orthophosphate (R06521, EC 3.1.3.4). Catalysed by phospholipid phosphatase: plpp1b, plpp1a, plpp2a, ppap2d, plpp3, plpp2b; sphingosine-1-phosphate phosphatase 1: sgpp1b, sgpp1a; sphingosine-1-phosphate phosphotase 2: sgpp2.
- Sphingosine <=> Psychosine. Psychosine + H2O <=> D-Galactose + Sphingosine (R13179, EC 3.2.1.46). Catalysed by galactosylceramidase: galcb (120478828), galca (120493598).
- N-Acylsphingosine <=> Glucosylceramide. Glucosylceramide + H2O <=> D-Glucose + N-Acylsphingosine (R01498, EC 3.2.1.45). Catalysed by glucosylceramidase: gba1 (120484735); non-lysosomal glucosylceramidase: gba2 (120469863).
- N-Acylsphingosine <=> Sphingomyelin. Sphingomyelin + H2O <=> N-Acylsphingosine + Choline phosphate (R02541, EC 3.1.4.12). Catalysed by sphingomyelin phosphodiesterase: smpd1 (120482735); sphingomyelin phosphodiesterase 2: smpd2b (120464414), 120464427, smpd2a (120491806); sphingomyelin phosphodiesterase 3: smpd3 (120460281), smpd5 (120471163); sphingomyelin phosphodiesterase 4: smpd4 (120490673); ectonucleotide pyrophosphatase/phosphodiesterase family member 7: 120463774, 120474637, zgc:153896 (120493443).
- N-Acylsphingosine <=> Galactosylceramide. Galactosylceramide + H2O <=> D-Galactose + N-Acylsphingosine (R03617, EC 3.2.1.46). Catalysed by galactosylceramidase: galcb, galca.
- Galactosylceramide <=> GM4. Galactosylceramide + N-Acetylneuraminate <=> GM4 + H2O (R04018, EC 3.2.1.18). Catalysed by sialidase-1: 120485071, neu1 (120485322); sialidase-2/3/4: neu4 (120464449), 120490578, neu3.2 (120490617), neu3.1 (120490817), 120494801.
- Galactosylceramide <=> Sulfatide. Sulfatide + H2O <=> Galactosylceramide + Sulfate (R04856, EC 3.1.6.8). Catalysed by arylsulfatase A: arsa (120462083).
- N-Acylsphingosine <=> Ceramide 1-phosphate. Ceramide 1-phosphate + H2O <=> N-Acylsphingosine + Orthophosphate (R06522, EC 3.1.3.4). Catalysed by phospholipid phosphatase: plpp1b, plpp1a, plpp2a, ppap2d, plpp3, plpp2b; sphingosine-1-phosphate phosphatase 1: sgpp1b, sgpp1a; sphingosine-1-phosphate phosphotase 2: sgpp2.
- N-Acylsphingosine <=> Sphingomyelin. N-Acylsphingosine + Phosphatidylcholine <=> Sphingomyelin + 1,2-Diacyl-sn-glycerol (R08969, EC 2.7.8.27). Catalysed by sphingomyelin synthase / ceramide phosphoethanolamine synthase / phosphatidylethanolamine phospholipase C: sgms1a (120467234), sgms1b (120474483), sgms2b (120484081), sgms2a (120491162).
- S-(Hydroxymethyl)glutathione <=> S-Formylglutathione. S-(Hydroxymethyl)glutathione + NAD+ <=> S-Formylglutathione + NADH + H+ (R06983, EC 1.1.1.284). Catalysed by S-(hydroxymethyl)glutathione dehydrogenase / alcohol dehydrogenase: adh5, 120474335, 120479546.
- S-Formylglutathione <=> Formate. S-Formylglutathione + H2O <=> Formate + Glutathione (R00527, EC 3.1.2.12). Catalysed by S-formylglutathione hydrolase: esd (120467054).
- (GlcNAc)2 (Man)5 (Asn)1 <=> (GlcNAc)3 (Man)5 (Asn)1. UDP-N-acetyl-D-glucosamine + G00012 <=> UDP + G00013 (R05983, EC 2.4.1.101). Catalysed by alpha-1,3-mannosyl-glycoprotein beta-1,2-N-acetylglucosaminyltransferase: mgat1a (120477675), mgat1b (120485209).
- (GalNAc)2 (GlcA)1 (S)2 <=> DWA-2. G12336 + H2O <=> DWA-2 + N-Acetylgalactosamine 4-sulfate (R07825, EC 3.2.1.35). Catalysed by hyaluronoglucosaminidase: 120464711, hyal6, hyal4, spam1, si:dkey-72l14.3, hyal3, hyal2b, hyal1, hyal2a.
- Molybdoenzyme molybdenum cofactor <=> Thio-molybdenum cofactor. Molybdoenzyme molybdenum cofactor + L-Cysteine + Reduced acceptor + H+ <=> Thio-molybdenum cofactor + L-Alanine + H2O + Acceptor (R11583, EC 2.8.1.9). Catalysed by molybdenum cofactor sulfurtransferase: mocos (120479732).
- Dopamine <=> 3,4-Dihydroxyphenylacetaldehyde. Dopamine + H2O + Oxygen <=> 3,4-Dihydroxyphenylacetaldehyde + Ammonia + Hydrogen peroxide (R04300, EC 1.4.3.21, 1.4.3.4). Catalysed by monoamine oxidase: si:ch211-127i16.2, maoa; primary-amine oxidase: aoc2.
- Dopamine <=> 3-Methoxytyramine. S-Adenosyl-L-methionine + Dopamine <=> S-Adenosyl-L-homocysteine + 3-Methoxytyramine (R04301, EC 2.1.1.6). Catalysed by catechol O-methyltransferase: 120464349, comta (120475202), tomt (120478253), comtb (120480712).
- 3-Methoxytyramine <=> 3-Methoxy-4-hydroxyphenylacetaldehyde. 3-Methoxytyramine + H2O + Oxygen <=> 3-Methoxy-4-hydroxyphenylacetaldehyde + Hydrogen peroxide + Ammonia (R04890, EC 1.4.3.4). Catalysed by monoamine oxidase: si:ch211-127i16.2, maoa.
- 3-Methoxy-4-hydroxyphenylacetaldehyde <=> Homovanillate. 3-Methoxy-4-hydroxyphenylacetaldehyde + NAD+ + H2O <=> Homovanillate + NADH + H+ (R04888, EC 1.2.1.5). Catalysed by aldehyde dehydrogenase (NAD(P)+): aldh3b4, aldh3b1.
- Homovanillate <=> 3,4-Dihydroxyphenylacetate. S-Adenosyl-L-methionine + 3,4-Dihydroxyphenylacetate <=> S-Adenosyl-L-homocysteine + Homovanillate (R03304, EC 2.1.1.6). Catalysed by catechol O-methyltransferase: 120464349, comta, tomt, comtb.
- 3-Methoxy-4-hydroxyphenylacetaldehyde <=> Homovanillate. 3-Methoxy-4-hydroxyphenylacetaldehyde + NADP+ + H2O <=> Homovanillate + NADPH + H+ (R04889, EC 1.2.1.5). Catalysed by aldehyde dehydrogenase (NAD(P)+): aldh3b4, aldh3b1.
- gamma-L-Glutamyl-L-cysteine <=> 5-Oxoproline + L-Cysteine (R02743, EC 4.3.2.9). Catalysed by gamma-glutamylcyclotransferase: ggctb (120471172), ggcta (120483458).
- 5-Oxoproline <=> L-Glutamate. ATP + 5-Oxoproline + 2 H2O <=> ADP + Orthophosphate + L-Glutamate (R00251, EC 3.5.2.9). Catalysed by 5-oxoprolinase (ATP-hydrolysing): oplah (120488718).
- Propanoate <=> Propanoyl-CoA. ATP + Propanoate + CoA <=> AMP + Diphosphate + Propanoyl-CoA (R00925, EC 6.2.1.1, 6.2.1.17). Catalysed by acetyl-CoA synthetase: acss2l, acss2, acss1; propionyl-CoA synthetase: acss3 (120473539).
- D-Tagatose 6-phosphate <=> D-Tagatose 1,6-bisphosphate. D-Tagatose 6-phosphate + ATP <=> D-Tagatose 1,6-bisphosphate + ADP (R03236, EC 2.7.1.11). Catalysed by 6-phosphofructokinase 1: pfkma, pfkpa, pfkpb, pfkla, pfkmb, pfklb.
- D-Tagatose 6-phosphate <=> D-Tagatose 1,6-bisphosphate. CTP + D-Tagatose 6-phosphate <=> CDP + D-Tagatose 1,6-bisphosphate (R03237, EC 2.7.1.11). Catalysed by 6-phosphofructokinase 1: pfkma, pfkpa, pfkpb, pfkla, pfkmb, pfklb.
- D-Tagatose 6-phosphate <=> D-Tagatose 1,6-bisphosphate. UTP + D-Tagatose 6-phosphate <=> UDP + D-Tagatose 1,6-bisphosphate (R03238, EC 2.7.1.11). Catalysed by 6-phosphofructokinase 1: pfkma, pfkpa, pfkpb, pfkla, pfkmb, pfklb.
- D-Tagatose 6-phosphate <=> D-Tagatose 1,6-bisphosphate. ITP + D-Tagatose 6-phosphate <=> IDP + D-Tagatose 1,6-bisphosphate (R03239, EC 2.7.1.11). Catalysed by 6-phosphofructokinase 1: pfkma, pfkpa, pfkpb, pfkla, pfkmb, pfklb.
- D-myo-Inositol 1,4,5-trisphosphate <=> 1D-myo-Inositol 1,4-bisphosphate. D-myo-Inositol 1,4,5-trisphosphate + H2O <=> 1D-myo-Inositol 1,4-bisphosphate + Orthophosphate (R03394, EC 3.1.3.56). Catalysed by inositol polyphosphate 5-phosphatase INPP5A: inpp5a, inpp5l; inositol polyphosphate 5-phosphatase INPP5J/K: inpp5jb, inpp5ka, inpp5ja, inpp5kb.
- 1D-myo-Inositol 1,4-bisphosphate <=> myo-Inositol 4-phosphate. 1D-myo-Inositol 1,4-bisphosphate + H2O <=> myo-Inositol 4-phosphate + Orthophosphate (R03393, EC 3.1.3.57). Catalysed by inositol polyphosphate 1-phosphatase: inpp1.
- myo-Inositol 4-phosphate <=> myo-Inositol. myo-Inositol 4-phosphate + H2O <=> myo-Inositol + Orthophosphate (R01186, EC 3.1.3.25). Catalysed by myo-inositol-1(or 4)-monophosphatase: impa2, impa1.
- D-myo-Inositol 1,4,5-trisphosphate <=> 1D-myo-Inositol 1,3,4,5-tetrakisphosphate. 1D-myo-Inositol 1,3,4,5-tetrakisphosphate + H2O <=> D-myo-Inositol 1,4,5-trisphosphate + Orthophosphate (R03434, EC 3.1.3.62). Catalysed by multiple inositol-polyphosphate phosphatase / 2,3-bisphosphoglycerate 3-phosphatase: minpp1a, minpp1b.
- 1D-myo-Inositol 1,3,4,5-tetrakisphosphate <=> 1D-myo-Inositol 1,3,4-trisphosphate. ATP + 1D-myo-Inositol 1,3,4-trisphosphate <=> ADP + 1D-myo-Inositol 1,3,4,5-tetrakisphosphate (R03428, EC 2.7.1.159). Catalysed by inositol-1,3,4-trisphosphate 5/6-kinase / inositol-tetrakisphosphate 1-kinase: itpk1b, itpk1a.
- D-myo-Inositol 1,4,5-trisphosphate <=> 1D-myo-Inositol 1,4,5,6-tetrakisphosphate. ATP + D-myo-Inositol 1,4,5-trisphosphate <=> ADP + 1D-myo-Inositol 1,4,5,6-tetrakisphosphate (R05800, EC 2.7.1.151). Catalysed by inositol-polyphosphate multikinase: ipmkb, ipmka.
- 1D-myo-Inositol 1,4,5,6-tetrakisphosphate <=> 1D-myo-Inositol 1,3,4,5,6-pentakisphosphate. ATP + 1D-myo-Inositol 1,4,5,6-tetrakisphosphate <=> ADP + 1D-myo-Inositol 1,3,4,5,6-pentakisphosphate (R05801, EC 2.7.1.151). Catalysed by inositol-polyphosphate multikinase: ipmkb, ipmka.
- Putrescine <=> 4-Aminobutyraldehyde. Putrescine + Oxygen + H2O <=> 4-Aminobutyraldehyde + Ammonia + Hydrogen peroxide (R01151, EC 1.4.3.22). Catalysed by diamine oxidase: 120467772, 120467773.
- 4-Aminobutyraldehyde <=> 4-Aminobutanoate. 4-Aminobutyraldehyde + NADP+ + H2O <=> 4-Aminobutanoate + NADPH + H+ (R01986, EC 1.2.1.3). Catalysed by aldehyde dehydrogenase (NAD+): aldh2.2, aldh3a1, aldh3a2a, aldh3a2b, aldh16a1; aldehyde dehydrogenase family 9 member A1: aldh9a1b, 120482966, aldh9a1a.1; aldehyde dehydrogenase family 7 member A1: aldh7a1.
- 4-Aminobutyraldehyde <=> 4-Aminobutanoate. 4-Aminobutyraldehyde + NAD+ + H2O <=> 4-Aminobutanoate + NADH + H+ (R02549, EC 1.2.1.3). Catalysed by aldehyde dehydrogenase (NAD+): aldh2.2, aldh3a1, aldh3a2a, aldh3a2b, aldh16a1; aldehyde dehydrogenase family 9 member A1: aldh9a1b, 120482966, aldh9a1a.1; aldehyde dehydrogenase family 7 member A1: aldh7a1.
- N-Methylputrescine <=> 1-Methylpyrrolinium. N-Methylputrescine + Oxygen + H+ <=> 1-Methylpyrrolinium + Hydrogen peroxide + Ammonia (R04027, EC 1.4.3.21). Catalysed by primary-amine oxidase: aoc2.
- Spermidine <=> Spermine. S-Adenosylmethioninamine + Spermidine <=> 5'-Methylthioadenosine + Spermine (R02869, EC 2.5.1.22). Catalysed by spermine synthase: sms (120494645).
- 5-Hydroxy-L-tryptophan <=> 5-Hydroxy-N-formylkynurenine. 5-Hydroxy-L-tryptophan + Oxygen <=> 5-Hydroxy-N-formylkynurenine (R02702, EC 1.13.11.52). Catalysed by indoleamine 2,3-dioxygenase: ido1.
- 5-Hydroxy-N-formylkynurenine <=> 5-Hydroxykynurenine. 5-Hydroxy-N-formylkynurenine + H2O <=> 5-Hydroxykynurenine + Formate (R04911, EC 3.5.1.9). Catalysed by arylformamidase: afmid.
- L-Noradrenaline <=> 3,4-Dihydroxymandelaldehyde. L-Noradrenaline + H2O + Oxygen <=> 3,4-Dihydroxymandelaldehyde + Ammonia + Hydrogen peroxide (R02532, EC 1.4.3.4). Catalysed by monoamine oxidase: si:ch211-127i16.2, maoa.
- 3,4-Dihydroxymandelaldehyde <=> L-Adrenaline. L-Adrenaline + H2O + Oxygen <=> 3,4-Dihydroxymandelaldehyde + Methylamine + Hydrogen peroxide (R02919, EC 1.4.3.4). Catalysed by monoamine oxidase: si:ch211-127i16.2, maoa.
- L-Adrenaline <=> L-Metanephrine. S-Adenosyl-L-methionine + L-Adrenaline <=> S-Adenosyl-L-homocysteine + L-Metanephrine (R02920, EC 2.1.1.6). Catalysed by catechol O-methyltransferase: 120464349, comta, tomt, comtb.
- L-Metanephrine <=> 3-Methoxy-4-hydroxyphenylglycolaldehyde. L-Metanephrine + H2O + Oxygen <=> 3-Methoxy-4-hydroxyphenylglycolaldehyde + Hydrogen peroxide + Methylamine (R04894, EC 1.4.3.4). Catalysed by monoamine oxidase: si:ch211-127i16.2, maoa.
- 3-Methoxy-4-hydroxyphenylglycolaldehyde <=> 3-Methoxy-4-hydroxymandelate. 3-Methoxy-4-hydroxyphenylglycolaldehyde + NAD+ + H2O <=> 3-Methoxy-4-hydroxymandelate + NADH + H+ (R04891, EC 1.2.1.5). Catalysed by aldehyde dehydrogenase (NAD(P)+): aldh3b4, aldh3b1.
- 3-Methoxy-4-hydroxyphenylglycolaldehyde <=> 3-Methoxy-4-hydroxymandelate. 3-Methoxy-4-hydroxyphenylglycolaldehyde + NADP+ + H2O <=> 3-Methoxy-4-hydroxymandelate + NADPH + H+ (R04892, EC 1.2.1.5). Catalysed by aldehyde dehydrogenase (NAD(P)+): aldh3b4, aldh3b1.
- 3,4-Dihydroxymandelaldehyde <=> 3,4-Dihydroxyphenylethyleneglycol. 3,4-Dihydroxyphenylethyleneglycol + NAD+ <=> 3,4-Dihydroxymandelaldehyde + NADH + H+ (R04880, EC 1.1.1.1). Catalysed by S-(hydroxymethyl)glutathione dehydrogenase / alcohol dehydrogenase: adh5, 120474335, 120479546.
- 3,4-Dihydroxyphenylethyleneglycol <=> 3-Methoxy-4-hydroxyphenylethyleneglycol. S-Adenosyl-L-methionine + 3,4-Dihydroxyphenylethyleneglycol <=> S-Adenosyl-L-homocysteine + 3-Methoxy-4-hydroxyphenylethyleneglycol (R04881, EC 2.1.1.6). Catalysed by catechol O-methyltransferase: 120464349, comta, tomt, comtb.
- 3,4-Dihydroxymandelaldehyde <=> 3,4-Dihydroxymandelate. 3,4-Dihydroxymandelaldehyde + NAD+ + H2O <=> 3,4-Dihydroxymandelate + NADH + H+ (R04882, EC 1.2.1.5). Catalysed by aldehyde dehydrogenase (NAD(P)+): aldh3b4, aldh3b1.
- 3,4-Dihydroxymandelate <=> 3-Methoxy-4-hydroxymandelate. S-Adenosyl-L-methionine + 3,4-Dihydroxymandelate <=> S-Adenosyl-L-homocysteine + 3-Methoxy-4-hydroxymandelate (R04887, EC 2.1.1.6). Catalysed by catechol O-methyltransferase: 120464349, comta, tomt, comtb.
- 3,4-Dihydroxymandelaldehyde <=> 3,4-Dihydroxymandelate. 3,4-Dihydroxymandelaldehyde + NADP+ + H2O <=> 3,4-Dihydroxymandelate + NADPH + H+ (R04883, EC 1.2.1.5). Catalysed by aldehyde dehydrogenase (NAD(P)+): aldh3b4, aldh3b1.
- L-Noradrenaline <=> L-Normetanephrine. S-Adenosyl-L-methionine + L-Noradrenaline <=> S-Adenosyl-L-homocysteine + L-Normetanephrine (R02534, EC 2.1.1.6). Catalysed by catechol O-methyltransferase: 120464349, comta, tomt, comtb.
- L-Normetanephrine <=> 3-Methoxy-4-hydroxyphenylglycolaldehyde. L-Normetanephrine + H2O + Oxygen <=> 3-Methoxy-4-hydroxyphenylglycolaldehyde + Ammonia + Hydrogen peroxide (R04893, EC 1.4.3.4). Catalysed by monoamine oxidase: si:ch211-127i16.2, maoa.
- L-Glutamate 5-semialdehyde <=> L-Glutamate. L-Glutamate 5-semialdehyde + NAD+ + H2O <=> L-Glutamate + NADH + H+ (R00245, EC 1.2.1.88). Catalysed by 1-pyrroline-5-carboxylate dehydrogenase: aldh4a1.
- 3'-Phosphoadenylyl sulfate <=> Adenylyl sulfate. 3'-Phosphoadenylyl sulfate + H2O <=> Adenylyl sulfate + Orthophosphate (R00508, EC 3.1.3.7). Catalysed by 3'(2'), 5'-bisphosphate nucleotidase: bpnt1 (120493930); Golgi-resident PAP phosphatase: bpnt2 (120482834).
- D-Galactose <=> Galactitol. D-Galactose + NADH + H+ <=> Galactitol + NAD+ (R01093, EC 1.1.1.21). Catalysed by aldehyde reductase: akr1b1.2.
- D-Galactose <=> Galactitol. D-Galactose + NADPH + H+ <=> Galactitol + NADP+ (R01095, EC 1.1.1.21). Catalysed by aldehyde reductase: akr1b1.2.
- UDP-alpha-D-galactose <=> Lactose. UDP-alpha-D-galactose + D-Glucose <=> UDP + Lactose (R00503, EC 2.4.1.22). Catalysed by beta-1,4-galactosyltransferase 1: b4galt1l, b4galt1; beta-1,4-galactosyltransferase 2: b4galt2.
- Lactose <=> alpha-D-Glucose + D-Galactose. Lactose + H2O <=> alpha-D-Glucose + D-Galactose (R01678, EC 3.2.1.108, 3.2.1.23). Catalysed by lactase-phlorizin hydrolase: 120487230; beta-galactosidase: glb1.
- Raffinose <=> Sucrose. Raffinose + H2O <=> D-Galactose + Sucrose (R01103, EC 3.2.1.22). Catalysed by alpha-galactosidase: gla (120466118).
- Melibiose <=> D-Glucose. Melibiose + H2O <=> D-Galactose + D-Glucose (R01101, EC 3.2.1.22). Catalysed by alpha-galactosidase: gla.
- D-Gal alpha 1->6D-Gal alpha 1->6D-Glucose <=> D-Galactose. D-Gal alpha 1->6D-Gal alpha 1->6D-Glucose + H2O <=> D-Galactose + Melibiose (R05549, EC 3.2.1.22). Catalysed by alpha-galactosidase: gla.
- Raffinose <=> Stachyose. Stachyose + H2O <=> Raffinose + D-Galactose (R03634, EC 3.2.1.22). Catalysed by alpha-galactosidase: gla.
- 1-Alkyl-2-acylglycerol <=> 1-Alkyl-2-acylglycerophosphoethanolamine. CDP-ethanolamine + 1-Alkyl-2-acylglycerol <=> CMP + 1-Alkyl-2-acylglycerophosphoethanolamine (R06364, EC 2.7.8.1). Catalysed by ethanolaminephosphotransferase: selenoi; choline/ethanolamine phosphotransferase: cept1a, cept1b.
- sn-Glycerol 3-phosphate <=> Glycerone phosphate. sn-Glycerol 3-phosphate + NAD+ <=> Glycerone phosphate + NADH + H+ (R00842, EC 1.1.1.8). Catalysed by glycerol-3-phosphate dehydrogenase (NAD+): gpd1l (120462272), gpd1b (120474289), gpd1c (120475235), gpd1a (120481478).
- sn-Glycerol 3-phosphate <=> Glycerol. ATP + Glycerol <=> ADP + sn-Glycerol 3-phosphate (R00847, EC 2.7.1.30). Catalysed by glycerol kinase: gk (120495360).
- sn-Glycerol 3-phosphate <=> Glycerone phosphate. sn-Glycerol 3-phosphate + FAD <=> Glycerone phosphate + FADH2 (R00848, EC 1.1.5.3). Catalysed by glycerol-3-phosphate dehydrogenase: gpd2 (120491429).
- Acylglycerone phosphate <=> O-Alkylglycerone phosphate. Acylglycerone phosphate + Long-chain alcohol <=> O-Alkylglycerone phosphate + Long-chain acid anion (R04311, EC 2.5.1.26). Catalysed by alkyldihydroxyacetonephosphate synthase: agps (120459821).
- 1-Alkyl-2-acetyl-sn-glycerol <=> 2-Acetyl-1-alkyl-sn-glycero-3-phosphocholine. CDP-choline + 1-Alkyl-2-acetyl-sn-glycerol <=> CMP + 2-Acetyl-1-alkyl-sn-glycero-3-phosphocholine (R04321, EC 2.7.8.2). Catalysed by diacylglycerol cholinephosphotransferase: chpt1; choline/ethanolamine phosphotransferase: cept1a, cept1b.
- 2-Acetyl-1-alkyl-sn-glycero-3-phosphocholine <=> 1-Organyl-2-lyso-sn-glycero-3-phosphocholine. Acetyl-CoA + 1-Organyl-2-lyso-sn-glycero-3-phosphocholine <=> CoA + 2-Acetyl-1-alkyl-sn-glycero-3-phosphocholine (R03437, EC 2.3.1.67). Catalysed by lysophosphatidylcholine acyltransferase / lyso-PAF acetyltransferase: 120465452, lpcat1 (120485262), lpcat2 (120491045); lysophospholipid acyltransferase: lpcat4 (120473801).
- 1-Organyl-2-lyso-sn-glycero-3-phosphocholine <=> 1-Radyl-2-acyl-sn-glycero-3-phosphocholine. Acyl-CoA + 1-Organyl-2-lyso-sn-glycero-3-phosphocholine <=> CoA + 1-Radyl-2-acyl-sn-glycero-3-phosphocholine (R03438, EC 2.3.1.23). Catalysed by lysophosphatidylcholine acyltransferase / lyso-PAF acetyltransferase: 120465452, lpcat1, lpcat2.
- 1-Organyl-2-lyso-sn-glycero-3-phosphocholine <=> 1-Radyl-2-acyl-sn-glycero-3-phosphocholine. 1-Radyl-2-acyl-sn-glycero-3-phosphocholine + H2O <=> 1-Organyl-2-lyso-sn-glycero-3-phosphocholine + Carboxylate (R07387, EC 3.1.1.4). Catalysed by secretory phospholipase A2: pla2g1b, pla2g12a, 120478320, proca1, pla2g12b, pla2g3, pla2g10; phospholipase B1, membrane-associated: si:dkey-177p2.18, plb1; cytosolic phospholipase A2: 120466754, zgc:101699, zmp:0000000629, pla2g4f.2, pla2g4f.1, pla2g4aa, pla2g4ab; calcium-independent phospholipase A2: pla2g6; HRAS-like suppressor 3: rarres3l.
- 2-Acetyl-1-alkyl-sn-glycero-3-phosphocholine <=> 1-Organyl-2-lyso-sn-glycero-3-phosphocholine. 2-Acetyl-1-alkyl-sn-glycero-3-phosphocholine + H2O <=> 1-Organyl-2-lyso-sn-glycero-3-phosphocholine + Acetate (R04452, EC 3.1.1.47). Catalysed by platelet-activating factor acetylhydrolase: pla2g7 (120493674); platelet-activating factor acetylhydrolase IB subunit alpha: pafah1b1a (120478678), pafah1b1b (120483119); platelet-activating factor acetylhydrolase IB subunit beta/gamma: pafah1b2 (120469608), pafah1b3 (120484274).
- 1,2-Diacyl-sn-glycerol <=> Phosphatidate. ATP + 1,2-Diacyl-sn-glycerol <=> ADP + Phosphatidate (R02240, EC 2.7.1.107). Catalysed by diacylglycerol kinase (ATP): dgkq (120460702), si:dkey-172j4.3 (120462588), dgkaa (120463443), dgkg (120467192), dgkd (120470845), dgkab (120473442), dgkzb (120475361), dgki (120476573), dgke (120480415), dgkh (120487302), dgkza (120490124).
- N-Acetyl-D-glucosamine 6-phosphate <=> D-Glucosamine 6-phosphate. N-Acetyl-D-glucosamine 6-phosphate + H2O <=> D-Glucosamine 6-phosphate + Acetate (R02059, EC 3.5.1.25). Catalysed by N-acetylglucosamine-6-phosphate deacetylase: amdhd2 (120473098).
- cis-4-Hydroxy-D-proline <=> 1-Pyrroline-4-hydroxy-2-carboxylate. cis-4-Hydroxy-D-proline + Oxygen <=> 1-Pyrroline-4-hydroxy-2-carboxylate + Hydrogen peroxide (R04221, EC 1.4.3.3). Catalysed by D-amino-acid oxidase: dao.2.
- 3-(Methylthio)propanoate <=> 1,2-Dihydroxy-5-(methylthio)pent-1-en-3-one. 1,2-Dihydroxy-5-(methylthio)pent-1-en-3-one + Oxygen <=> 3-(Methylthio)propanoate + Formate + CO (R07363, EC 1.13.11.53). Catalysed by 1,2-dihydroxy-3-keto-5-methylthiopentene dioxygenase: adi1.
- Ethylene oxide <=> Ethylene glycol. Ethylene oxide + H2O <=> Ethylene glycol (R05842, EC 3.3.2.10). Catalysed by soluble epoxide hydrolase / lipid-phosphate phosphatase: ephx2 (120480857).
- Phytic acid <=> 1-Diphosinositol pentakisphosphate. ATP + Phytic acid <=> ADP + 1-Diphosinositol pentakisphosphate (R05799, EC 2.7.4.24). Catalysed by inositol-hexakisphosphate/diphosphoinositol-pentakisphosphate 1-kinase: ppip5k1a (120464813), ppip5k2 (120482112), ppip5k1b (120495597).
- 1-Diphosinositol pentakisphosphate <=> 1D-myo-Inositol 1,5-bis(diphosphate) 2,3,4,6-tetrakisphosphate. ATP + 1-Diphosinositol pentakisphosphate <=> ADP + 1D-myo-Inositol 1,5-bis(diphosphate) 2,3,4,6-tetrakisphosphate (R10548, EC 2.7.4.21). Catalysed by inositol-hexakisphosphate 5-kinase: ip6k1 (120468722), ip6k2b (120474392), ip6k2a (120491412).
- Phytic acid <=> 5-PP-InsP5. ATP + Phytic acid <=> ADP + 5-PP-InsP5 (R09087, EC 2.7.4.21). Catalysed by inositol-hexakisphosphate 5-kinase: ip6k1, ip6k2b, ip6k2a.
- 5-PP-InsP5 <=> 1D-myo-Inositol 1,5-bis(diphosphate) 2,3,4,6-tetrakisphosphate. ATP + 5-PP-InsP5 <=> ADP + 1D-myo-Inositol 1,5-bis(diphosphate) 2,3,4,6-tetrakisphosphate (R08964, EC 2.7.4.24). Catalysed by inositol-hexakisphosphate/diphosphoinositol-pentakisphosphate 1-kinase: ppip5k1a, ppip5k2, ppip5k1b.
- Calcidiol <=> Secalciferol. Calcidiol + 2 Reduced adrenal ferredoxin + 2 H+ + Oxygen <=> Secalciferol + 2 Oxidized adrenal ferredoxin + H2O (R09516, EC 1.14.15.16). Catalysed by vitamin D3 24-hydroxylase: cyp24a1 (120493676).
- Calcitriol <=> Calcitetrol. Calcitriol + 2 Reduced adrenal ferredoxin + 2 H+ + Oxygen <=> Calcitetrol + 2 Oxidized adrenal ferredoxin + H2O (R09515, EC 1.14.15.16). Catalysed by vitamin D3 24-hydroxylase: cyp24a1.
- 1-Acylglycerol <=> 1-Acyl-sn-glycerol 3-phosphate. ATP + 1-Acylglycerol <=> ADP + 1-Acyl-sn-glycerol 3-phosphate (R02757, EC 2.7.1.94). Catalysed by acylglycerol kinase: agk (120487683).
- 1-Acylglycerol <=> 1,2-Diacyl-sn-glycerol. Acyl-CoA + 1-Acylglycerol <=> CoA + 1,2-Diacyl-sn-glycerol (R03755, EC 2.3.1.22). Catalysed by 2-acylglycerol O-acyltransferase 2: mogat3a (120471149), mogat2 (120482517).
- 1-Acylglycerol <=> 1,2-Diacyl-sn-glycerol. 2,3-Dehydroacyl-CoA + 1-Acylglycerol <=> CoA + 1,2-Diacyl-sn-glycerol (R03756, EC 2.3.1.22). Catalysed by 2-acylglycerol O-acyltransferase 2: mogat3a, mogat2.
- Lactosylceramide <=> Globotriaosylceramide. H2O + Globotriaosylceramide <=> D-Galactose + Lactosylceramide (R05961, EC 3.2.1.22). Catalysed by alpha-galactosidase: gla.
- Globotriaosylceramide <=> Globoside. H2O + Globoside <=> N-Acetyl-D-galactosamine + Globotriaosylceramide (R05963, EC 3.2.1.52). Catalysed by hexosaminidase: hexa, hexb.
- Galactosylgloboside <=> Monosialylgalactosylgloboside. CMP-N-acetylneuraminate + Galactosylgloboside <=> CMP + Monosialylgalactosylgloboside (R05967, EC 2.4.3.2). Catalysed by beta-galactoside alpha-2,3-sialyltransferase (sialyltransferase 4B): st3gal2.
- Monosialylgalactosylgloboside <=> V3(NeuAc)2-Gb5Cer. Monosialylgalactosylgloboside + CMP-N-acetylneuraminate <=> V3(NeuAc)2-Gb5Cer + CMP (R13175, EC 2.4.3.8). Catalysed by alpha-N-acetylneuraminate alpha-2,8-sialyltransferase (sialyltransferase 8A): st8sia1.
- GM3 <=> GM2. UDP-N-acetyl-D-galactosamine + GM3 <=> UDP + GM2 (R05939, EC 2.4.1.92). Catalysed by (N-Acetylneuraminyl)-galactosylglucosylceramide N-acetylgalactosaminyltransferase: b4galnt1a (120463589), b4galnt1b (120491381).
- GM2 <=> GM1. UDP-D-galactose + GM2 <=> UDP + GM1 (R05941, EC 2.4.1.62). Catalysed by ganglioside galactosyltransferase: b3galt4 (120481244).
- GM1 <=> GD1a. CMP-N-acetylneuraminate + GM1 <=> CMP + GD1a (R05942, EC 2.4.3.2). Catalysed by beta-galactoside alpha-2,3-sialyltransferase (sialyltransferase 4B): st3gal2.
- GD1a <=> GT1a. CMP-N-acetylneuraminate + GD1a <=> CMP + GT1a (R05943, EC 2.4.3.-). Catalysed by alpha-N-acetyl-neuraminate alpha-2,8-sialyltransferase (sialyltransferase 8E): st8sia5.
- GM2 <=> GM1. GM1 + H2O <=> GM2 + D-Galactose (R06010, EC 3.2.1.23). Catalysed by beta-galactosidase: glb1.
- GM3 <=> GM2. GM2 + H2O <=> GM3 + N-Acetyl-D-galactosamine (R06004, EC 3.2.1.52). Catalysed by hexosaminidase: hexa, hexb.
- GD3 <=> GD2. UDP-N-acetyl-D-galactosamine + GD3 <=> UDP + GD2 (R05946, EC 2.4.1.92). Catalysed by (N-Acetylneuraminyl)-galactosylglucosylceramide N-acetylgalactosaminyltransferase: b4galnt1a, b4galnt1b.
- GD2 <=> GD1b. UDP-D-galactose + GD2 <=> UDP + GD1b (R05948, EC 2.4.1.62). Catalysed by ganglioside galactosyltransferase: b3galt4.
- GD1b <=> GT1b. CMP-N-acetylneuraminate + GD1b <=> CMP + GT1b (R05949, EC 2.4.3.2). Catalysed by beta-galactoside alpha-2,3-sialyltransferase (sialyltransferase 4B): st3gal2.
- GT1b <=> GQ1b. CMP-N-acetylneuraminate + GT1b <=> CMP + GQ1b (R05950, EC 2.4.99.-). Catalysed by alpha-N-acetyl-neuraminate alpha-2,8-sialyltransferase (sialyltransferase 8E): st8sia5.
- GT3 <=> GT2. UDP-N-acetyl-D-galactosamine + GT3 <=> UDP + GT2 (R05952, EC 2.4.1.92). Catalysed by (N-Acetylneuraminyl)-galactosylglucosylceramide N-acetylgalactosaminyltransferase: b4galnt1a, b4galnt1b.
- GT2 <=> GT1c. UDP-D-galactose + GT2 <=> UDP + GT1c (R05953, EC 2.4.1.62). Catalysed by ganglioside galactosyltransferase: b3galt4.
- Choline phosphate <=> Choline. Choline phosphate + H2O <=> Choline + Orthophosphate (R06871, EC 3.1.3.75). Catalysed by phosphoethanolamine/phosphocholine phosphatase: phospho1 (120490274).
- Phosphatidylethanolamine <=> Phosphatidate. Phosphatidylethanolamine + H2O <=> Ethanolamine + Phosphatidate (R02051, EC 3.1.4.4). Catalysed by phospholipase D1/2: si:ch211-168k14.2, pld2, pld1a, pld1b; phospholipase D3/4: pld3, pld4.
- Phosphatidylethanolamine <=> Phosphatidylserine. Phosphatidylethanolamine + L-Serine <=> Phosphatidylserine + Ethanolamine (R07376, EC 2.7.8.29). Catalysed by phosphatidylserine synthase 2: ptdss2 (120477838).
- CDP-diacylglycerol <=> Phosphatidylglycerophosphate. CDP-diacylglycerol + sn-Glycerol 3-phosphate <=> CMP + Phosphatidylglycerophosphate (R01801, EC 2.7.8.5). Catalysed by CDP-diacylglycerol---glycerol-3-phosphate 3-phosphatidyltransferase: pgs1 (120474668).
- CDP-diacylglycerol + Phosphatidylglycerol <=> Cardiolipin. Phosphatidylglycerol + CDP-diacylglycerol <=> Cardiolipin + CMP (R02030, EC 2.7.8.41). Catalysed by cardiolipin synthase (CMP-forming): crls1 (120464102).
- D-Glucose 6-phosphate <=> D-Glucose. ATP + D-Glucose <=> ADP + D-Glucose 6-phosphate (R00299, EC 2.7.1.1, 2.7.1.2). Catalysed by hexokinase: hk2, hkdc1, hk1; glucokinase: gck.
- D-Glucose 6-phosphate <=> D-Glucose. D-Glucose 6-phosphate + H2O <=> D-Glucose + Orthophosphate (R00303, EC 3.1.3.9). Catalysed by glucose-6-phosphatase: g6pc3, 120469029, g6pc1a.2, g6pc1a.1.
- D-Glucose 6-phosphate <=> D-Fructose 6-phosphate (R00771, EC 5.3.1.9). Catalysed by glucose-6-phosphate isomerase: gpia, gpib.
- D-Glucose 6-phosphate <=> 1D-myo-Inositol 3-phosphate (R07324, EC 5.5.1.4). Catalysed by myo-inositol-1-phosphate synthase: 120471318.
- D-Ornithine <=> 5-Amino-2-oxopentanoic acid. D-Ornithine + H2O + Oxygen <=> 5-Amino-2-oxopentanoic acid + Ammonia + Hydrogen peroxide (R02457, EC 1.4.3.3). Catalysed by D-amino-acid oxidase: dao.2.

The pathway described above: Metabolic pathways - Pimephales promelas (fathead minnow)
KEGG pathway pprm01100
